Riboflavin metabolism in an organism or community that the file does not name
Subsystem of Unified Creole Potato Metabolic Model (oquinterol/GEMs-Phureja-Creole), a genome-scale metabolic model of an organism or community that the file does not name. It holds 15 reactions and 30 genes.
The model file names no subsystems; reactions are grouped by the subsystem or pathway that their identifiers have in BiGG, VMH, KEGG or MetaCyc, so a group may be only a fragment of its pathway.

reaction | equation | compartment | EC | gene rule | PMID
FAD nucleotidohydrolase | H2O + FAD <-> AMP + FMN + 2 H+ | cytosol | 3.6.1.18, 3.6.1.9 | g114854.t1 or g114855.t1 or g41736.t1 or g41739.t1 | -
ATP:FMN adenylyltransferase | ATP + FMN <-> PPi + FAD | cytosol | 2.7.7.2 | g139332.t1 or g139333.t1 or g173158.t1 or g174028.t1 | -
Riboflavin-5-phosphate phosphohydrolase (acid optimum) | H2O + FMN + H+ <-> Phosphate + Riboflavin | cytosol | 3.1.3.-, 3.1.3.102, 3.1.3.2 | g101276.t1 or g117389.t1 or g117397.t1 or g118522.t1 or g118530.t1 or g32502.t1 or g44686.t1 or g48620.t1 or g48621.t1 or g86915.t1 | -
ATP:riboflavin 5'-phosphotransferase | ATP + Riboflavin <-> ADP + FMN + 2 H+ | cytosol | 2.7.1.26 | g117389.t1 or g117397.t1 or g118522.t1 or g118530.t1 or g32502.t1 | -
FAD nucleotidohydrolase | H2O + FAD <-> AMP + FMN + 2 H+ | d0 | 3.6.1.18, 3.6.1.9 | g114854.t1 or g114855.t1 or g41736.t1 or g41739.t1 | -
ATP:FMN adenylyltransferase | ATP + FMN <-> PPi + FAD | d0 | 2.7.7.2 | g139332.t1 or g139333.t1 or g173158.t1 or g174028.t1 | -
Riboflavin-5-phosphate phosphohydrolase (acid optimum) | H2O [d0] + FMN [d0] + H+ [cytosol] <-> Phosphate [d0] + Riboflavin [d0] | several | 3.1.3.-, 3.1.3.102, 3.1.3.2 | g101276.t1 or g117389.t1 or g117397.t1 or g118522.t1 or g118530.t1 or g32502.t1 or g44686.t1 or g48620.t1 or g48621.t1 or g86915.t1 | -
6,7-Dimethyl-8-(1-D-ribityl)lumazine:6,7-dimethyl-8-(1-D-ribityl) | H+ + 2 6-7-Dimethyl-8--1-D-ribityllumazine <-> Riboflavin + 4--1-D-Ribitylamino-5-aminouracil | d0 | 2.5.1.9 | g117276.t1 or g118420.t1 | -
ATP:riboflavin 5'-phosphotransferase | ATP [d0] + Riboflavin [d0] <-> ADP [d0] + FMN [d0] + H+ [d0] + H+ [cytosol] | several | 2.7.1.26 | g117389.t1 or g117397.t1 or g118522.t1 or g118530.t1 or g32502.t1 | -
6,7-Dimethyl-8-(1-D-ribityl)lumazine:6,7-dimethyl-8-(1-D-ribityl) | 4--1-D-Ribitylamino-5-aminouracil + 3-4-dihydroxy-2-butanone4-phosphate <-> 2 H2O + Phosphate + H+ + 6-7-Dimethyl-8--1-D-ribityllumazine | d0 | 2.5.1.78 | g121822.t1 or g124808.t1 or g188422.t1 | -
pyrimidine phosphatase | H2O + 5-Amino-6--5-phosphoribitylaminouracil <-> Phosphate + 4--1-D-Ribitylamino-5-aminouracil | d0 | 3.1.3.-, 3.1.3.104 | g86915.t1 | -
GTP 7,8-8,9-dihydrolase (pyrophosphate-forming) | 3 H2O + GTP <-> PPi + Formate + 3 H+ + 2,5-Diamino-6-(5'-phosphoribosylamino)-4-pyrimidineone | d0 | 3.5.4.25 | g175309.t1 or g176106.t1 or g187904.t1 or g23781.t1 | -
3,4-Dihydroxy-2-butanone 4-phosphate synthase | D-Ribulose5-phosphate <-> Formate + H+ + 3-4-dihydroxy-2-butanone4-phosphate | d0 | 4.1.99.12 | g175309.t1 or g176106.t1 or g187904.t1 or g23781.t1 | -
2,5-Diamino-6-hydroxy-4-(5-phosphoribosylamino)-pyrimidine | H2O + H+ + 2,5-Diamino-6-(5'-phosphoribosylamino)-4-pyrimidineone <-> NH3 + 5-Amino-6--5-phosphoribosylaminouracil | d0 | 3.5.4.26 | g22418.t1 or g63423.t1 or g64450.t1 | -
5-amino-6-(5-phosphoribitylamino)uracil:NADP+ 1'-oxidoreductase | NADP + 5-Amino-6--5-phosphoribitylaminouracil <-> NADPH + H+ + 5-Amino-6--5-phosphoribosylaminouracil | d0 | 1.1.1.193 | g22418.t1 or g63423.t1 or g64450.t1 | -

Genes: g117276.t1, g118420.t1, g114854.t1, g114855.t1, g41736.t1, g41739.t1, g139332.t1, g139333.t1, g173158.t1, g174028.t1, g175309.t1, g176106.t1, g187904.t1, g23781.t1, g101276.t1, g117389.t1, g117397.t1, g118522.t1, g118530.t1, g32502.t1, g44686.t1, g48620.t1, g48621.t1, g86915.t1, g22418.t1, g63423.t1, g64450.t1, g121822.t1, g124808.t1, g188422.t1